Pathway: Carbon metabolism - Leptolyngbya sp. 15MV
KEGG pathway lepv01200
Organism: Leptolyngbya sp. 15MV (Prokaryotes > Bacteria > Cyanobacteriota > Leptolyngbya)
Genes are placed on KEGG's reference pathway by orthology. The organism may not use every step.
Only part of this genome's gene assignments is listed here.
Class: Pathway map

Carbon metabolism is the most basic aspect of life. This map presents an overall view of central carbon metabolism, where the number of carbons is shown for each compound denoted by a circle, excluding a cofactor (CoA, CoM, THF, or THMPT) that is replaced by an asterisk. The map contains carbon utilization pathways of glycolysis (map00010), pentose phosphate pathway (map00030), and citrate cycle (map00020), and six known carbon fixation pathways (map00710 and map00720) as well as some pathways of methane metabolism (map00680). The six carbon fixation pathways are: (1) reductive pentose phosphate cycle (Calvin cycle) in plants and cyanobacteria that perform oxygenic photosynthesis, (2) reductive citrate cycle in photosynthetic green sulfur bacteria and some chemolithoautotrophs, (3) 3-hydroxypropionate bi-cycle in photosynthetic green nonsulfur bacteria, two variants of 4-hydroxybutyrate pathways in Crenarchaeota called (4) hydroxypropionate-hydroxybutyrate cycle and (5) dicarboxylate-hydroxybutyrate cycle, and (6) reductive acetyl-CoA pathway in methanogenic bacteria.

Citrate cycle, first carbon oxidation, oxaloacetate => 2-oxoglutarate (module M00010, complete in this genome)
1. Oxaloacetate + Acetyl-CoA <=> Citrate. Citrate + CoA <=> Acetyl-CoA + H2O + Oxaloacetate (R00351, EC 2.3.3.1). Catalysed by citrate synthase: J4558_13350.
2. Citrate => Isocitrate. Reaction R01325 then R01900 or R01324.
3. Isocitrate => 2-Oxoglutarate. Isocitrate + NADP+ <=> Oxalosuccinate + NADPH + H+ (R01899, EC 1.1.1.42). Catalysed by isocitrate dehydrogenase: J4558_25105. Then: Oxalosuccinate <=> 2-Oxoglutarate + CO2 (R00268, EC 1.1.1.42). Catalysed by isocitrate dehydrogenase: J4558_25105. Alternatively: Isocitrate + NADP+ <=> 2-Oxoglutarate + CO2 + NADPH + H+ (R00267, EC 1.1.1.42). Catalysed by isocitrate dehydrogenase: J4558_25105.

Pentose phosphate pathway, oxidative phase, glucose-6P => ribulose-5P (module M00006, partly present)
1. beta-D-Glucose 6-phosphate => D-Glucono-1,5-lactone 6-phosphate. beta-D-Glucose 6-phosphate + NADP+ <=> D-Glucono-1,5-lactone 6-phosphate + NADPH + H+ (R02736, EC 1.1.1.363, 1.1.1.49). Catalysed by glucose-6-phosphate 1-dehydrogenase: zwf (J4558_18145). Alternatively: beta-D-Glucose 6-phosphate + NAD+ <=> D-Glucono-1,5-lactone 6-phosphate + NADH + H+ (R10907, EC 1.1.1.363). Catalysed by glucose-6-phosphate 1-dehydrogenase: zwf.
2. D-Glucono-1,5-lactone 6-phosphate => 6-Phospho-D-gluconate. Reaction R02035.
3. 6-Phospho-D-gluconate => D-Ribulose 5-phosphate. 6-Phospho-D-gluconate + NADP+ <=> D-Ribulose 5-phosphate + CO2 + NADPH + H+ (R01528, EC 1.1.1.44). Catalysed by 6-phosphogluconate dehydrogenase: gndA (J4558_13635). Alternatively: 6-Phospho-D-gluconate + NAD+ <=> D-Ribulose 5-phosphate + CO2 + NADH + H+ (R10221, EC 1.1.1.343). Catalysed by 6-phosphogluconate dehydrogenase: gndA.

Serine biosynthesis, glycerate-3P => serine (module M00020, partly present)
1. 3-Phospho-D-glycerate => 3-Phosphonooxypyruvate. 3-Phospho-D-glycerate + NAD+ <=> 3-Phosphonooxypyruvate + NADH + H+ (R01513, EC 1.1.1.95). Catalysed by D-3-phosphoglycerate dehydrogenase / 2-oxoglutarate reductase: J4558_27010.
2. 3-Phosphonooxypyruvate => O-Phospho-L-serine. Reaction R04173.
3. O-Phospho-L-serine => L-Serine. O-Phospho-L-serine + H2O <=> L-Serine + Orthophosphate (R00582, EC 3.1.3.3). Catalysed by phosphoserine phosphatase: serB (J4558_03855).

Propanoyl-CoA metabolism, propanoyl-CoA => succinyl-CoA (module M00741, partly present)
1. Propanoyl-CoA => (S)-Methylmalonyl-CoA. Reaction R01859.
2. (S)-Methylmalonyl-CoA => (R)-Methylmalonyl-CoA. (R)-Methylmalonyl-CoA <=> (S)-Methylmalonyl-CoA (R02765, EC 5.1.99.1). Catalysed by methylmalonyl-CoA/ethylmalonyl-CoA epimerase: J4558_18925.
3. (R)-Methylmalonyl-CoA <=> Succinyl-CoA (R00833, EC 5.4.99.2). Catalysed by methylmalonyl-CoA mutase: scpA (J4558_09280), scpA (J4558_09730).

Further reactions
* Acetyl-CoA => Malonyl-CoA. ATP + Acetyl-CoA + HCO3- <=> ADP + Orthophosphate + Malonyl-CoA (R00742, EC 6.4.1.2). Catalysed by acetyl-CoA carboxylase biotin carboxyl carrier protein: accB (J4558_12535).
* Succinate <=> Fumarate. Quinone + Succinate <=> Hydroquinone + Fumarate (R02164, EC 1.3.5.1). Catalysed by succinate dehydrogenase flavoprotein subunit: sdhA (J4558_00620), sdhA (J4558_11120); succinate dehydrogenase iron-sulfur subunit: J4558_18065; succinate dehydrogenase cytochrome b subunit: sdhC (J4558_00610), sdhC (J4558_11130); succinate dehydrogenase membrane anchor subunit: sdhD (J4558_00615), sdhD (J4558_11125).
* Acetoacetyl-CoA <=> Acetyl-CoA. 2 Acetyl-CoA <=> CoA + Acetoacetyl-CoA (R00238, EC 2.3.1.9). Catalysed by acetyl-CoA C-acetyltransferase: J4558_02650, J4558_07800.
* Acetyl-CoA <=> Pyruvate. 2 Reduced ferredoxin + Acetyl-CoA + CO2 + 2 H+ <=> 2 Oxidized ferredoxin + Pyruvate + CoA (R01196, EC 1.2.7.11). Catalysed by 2-oxoglutarate/2-oxoacid ferredoxin oxidoreductase subunit alpha: J4558_05060, J4558_05660, J4558_23600.
* Oxaloacetate <=> (S)-Malate. (S)-Malate + NAD+ <=> Oxaloacetate + NADH + H+ (R00342, EC 1.1.1.37). Catalysed by malate dehydrogenase: J4558_09355.
* Acetoacetyl-CoA <=> (R)-3-Hydroxybutanoyl-CoA. (R)-3-Hydroxybutanoyl-CoA + NADP+ <=> Acetoacetyl-CoA + NADPH + H+ (R01977, EC 1.1.1.36). Catalysed by acetoacetyl-CoA reductase: phbB (J4558_07245).
* (2S)-Ethylmalonyl-CoA <=> (2R)-Ethylmalonyl-CoA (R09979, EC 5.1.99.1). Catalysed by methylmalonyl-CoA/ethylmalonyl-CoA epimerase: J4558_18925.
* 3-Phospho-D-glyceroyl phosphate <=> D-Glyceraldehyde 3-phosphate. D-Glyceraldehyde 3-phosphate + Orthophosphate + NAD+ <=> 3-Phospho-D-glyceroyl phosphate + NADH + H+ (R01061, EC 1.2.1.12). Catalysed by glyceraldehyde 3-phosphate dehydrogenase (phosphorylating): gap (J4558_07525), gap (J4558_26630).
* D-Glyceraldehyde 3-phosphate <=> Glycerone phosphate (R01015, EC 5.3.1.1). Catalysed by triosephosphate isomerase (TIM): tpiA (J4558_02620).
* D-Fructose 1,6-bisphosphate => D-Fructose 6-phosphate. D-Fructose 1,6-bisphosphate + H2O <=> D-Fructose 6-phosphate + Orthophosphate (R00762, EC 3.1.3.11). Catalysed by fructose-1,6-bisphosphatase II / sedoheptulose-1,7-bisphosphatase: glpX (J4558_04085), glpX (J4558_21860).
* D-Erythrose 4-phosphate + D-Fructose 6-phosphate <=> Sedoheptulose 7-phosphate + D-Glyceraldehyde 3-phosphate. Sedoheptulose 7-phosphate + D-Glyceraldehyde 3-phosphate <=> D-Erythrose 4-phosphate + D-Fructose 6-phosphate (R08575, EC 2.2.1.2). Catalysed by transaldolase: fsa (J4558_19550).
* Sedoheptulose 1,7-bisphosphate => Sedoheptulose 7-phosphate. Sedoheptulose 1,7-bisphosphate + H2O <=> Sedoheptulose 7-phosphate + Orthophosphate (R01845, EC 3.1.3.11, 3.1.3.37). Catalysed by fructose-1,6-bisphosphatase II / sedoheptulose-1,7-bisphosphatase: glpX.
* D-Ribose 5-phosphate <=> D-Ribulose 5-phosphate (R01056, EC 5.3.1.6). Catalysed by ribose 5-phosphate isomerase B: rpiB (J4558_04545), rpiB (J4558_11225), rpiB (J4558_12190).
* Succinyl-CoA <=> 2-Oxoglutarate. 2 Reduced ferredoxin + Succinyl-CoA + CO2 + 2 H+ <=> 2 Oxidized ferredoxin + 2-Oxoglutarate + CoA (R01197, EC 1.2.7.11, 1.2.7.3). Catalysed by 2-oxoglutarate/2-oxoacid ferredoxin oxidoreductase subunit alpha: J4558_05060, J4558_05660, J4558_23600.
* D-Fructose 6-phosphate => D-Fructose 1,6-bisphosphate. ATP + D-Fructose 6-phosphate <=> ADP + D-Fructose 1,6-bisphosphate (R00756, EC 2.7.1.11). Catalysed by ATP-dependent phosphofructokinase / diphosphate-dependent phosphofructokinase: coxB (J4558_26555).
* 3-Phospho-D-glycerate <=> 2-Phospho-D-glycerate. 2-Phospho-D-glycerate <=> 3-Phospho-D-glycerate (R01518, EC 5.4.2.11). Catalysed by 2,3-bisphosphoglycerate-dependent phosphoglycerate mutase: gpmA (J4558_02475).
* Glyoxylate + L-Glutamate => 2-Oxoglutarate + Glycine. Glycine + 2-Oxoglutarate <=> Glyoxylate + L-Glutamate (R00372, EC 2.6.1.44). Catalysed by alanine-glyoxylate transaminase / serine-glyoxylate transaminase / serine-pyruvate transaminase: J4558_12935.
* Glyoxylate => Glycine. L-Alanine + Glyoxylate <=> Pyruvate + Glycine (R00369, EC 2.6.1.44). Catalysed by alanine-glyoxylate transaminase / serine-glyoxylate transaminase / serine-pyruvate transaminase: J4558_12935.
* Glycine => L-Serine. 5,10-Methylenetetrahydrofolate + Glycine + H2O <=> Tetrahydrofolate + L-Serine (R00945, EC 2.1.2.1). Catalysed by glycine hydroxymethyltransferase: J4558_04540.
* L-Serine + Glyoxylate <=> Hydroxypyruvate + Glycine (R00588, EC 2.6.1.45). Catalysed by alanine-glyoxylate transaminase / serine-glyoxylate transaminase / serine-pyruvate transaminase: J4558_12935.
* Glycine => Ammonia. Glycine + Tetrahydrofolate + NAD+ <=> 5,10-Methylenetetrahydrofolate + Ammonia + CO2 + NADH + H+ (R01221, EC 1.4.1.27). Catalysed by glycine cleavage system P protein (glycine dehydrogenase) subunit 1: gcvPA (J4558_12420); dihydrolipoyl dehydrogenase: lpdA (J4558_11365); glycine cleavage system H protein: gcvH (J4558_12425), gcvH (J4558_20760).
* D-Glycerate => 2-Phospho-D-glycerate. D-Glycerate + ATP <=> 2-Phospho-D-glycerate + ADP (R08572, EC 2.7.1.165). Catalysed by glycerate 2-kinase: J4558_23520.
* Acetyl phosphate <=> Acetyl-CoA. Acetyl-CoA + Orthophosphate <=> CoA + Acetyl phosphate (R00230, EC 2.3.1.8). Catalysed by phosphate acetyltransferase: J4558_22770.
* Acetate => Acetyl-CoA. ATP + Acetate + CoA <=> AMP + Diphosphate + Acetyl-CoA (R00235, EC 6.2.1.1). Catalysed by acetyl-CoA synthetase: acs (J4558_03475), acs (J4558_18660).
* 10-Formyltetrahydrofolate => 5,10-Methenyltetrahydrofolate. 5,10-Methenyltetrahydrofolate + H2O <=> 10-Formyltetrahydrofolate + H+ (R01655, EC 3.5.4.9). Catalysed by methylenetetrahydrofolate dehydrogenase (NADP+) / methenyltetrahydrofolate cyclohydrolase: folD (J4558_18415).
* 5,10-Methenyltetrahydrofolate => 5,10-Methylenetetrahydrofolate. 5,10-Methylenetetrahydrofolate + NADP+ <=> 5,10-Methenyltetrahydrofolate + NADPH (R01220, EC 1.5.1.5). Catalysed by methylenetetrahydrofolate dehydrogenase (NADP+) / methenyltetrahydrofolate cyclohydrolase: folD.
* 6-Phospho-D-gluconate => 2-Dehydro-3-deoxy-6-phospho-D-gluconate. 6-Phospho-D-gluconate <=> 2-Dehydro-3-deoxy-6-phospho-D-gluconate + H2O (R02036, EC 4.2.1.12). Catalysed by phosphogluconate dehydratase: edd (J4558_16990).
* Oxaloacetate => Phosphoenolpyruvate. ATP + Oxaloacetate <=> ADP + Phosphoenolpyruvate + CO2 (R00341, EC 4.1.1.49). Catalysed by phosphoenolpyruvate carboxykinase (ATP): pckA (J4558_12575), J4558_21140.
* (S)-Malate <=> Pyruvate + CO2. (S)-Malate + NADP+ <=> Pyruvate + CO2 + NADPH + H+ (R00216, EC 1.1.1.40). Catalysed by malate dehydrogenase (oxaloacetate-decarboxylating)(NADP+): J4558_10515.
* Glycine + Lipoylprotein <=> [Protein]-S8-aminomethyldihydrolipoyllysine + CO2 (R03425, EC 1.4.4.2). Catalysed by glycine cleavage system P protein (glycine dehydrogenase) subunit 1: gcvPA.
* Dihydrolipoylprotein => Lipoylprotein. Dihydrolipoylprotein + NAD+ <=> Lipoylprotein + NADH + H+ (R03815, EC 1.8.1.4). Catalysed by dihydrolipoyl dehydrogenase: lpdA.
* L-Serine => O-Acetyl-L-serine. L-Serine + Acetyl-CoA <=> O-Acetyl-L-serine + CoA (R00586, EC 2.3.1.30). Catalysed by serine O-acetyltransferase: J4558_03135.
* Pyruvate => Acetyl-CoA. Pyruvate + CoA + NAD+ <=> Acetyl-CoA + CO2 + NADH + H+ (R00209, EC 1.2.1.104). Catalysed by pyruvate dehydrogenase E1 component subunit alpha: J4558_21950; pyruvate dehydrogenase E1 component subunit beta: J4558_21700; dihydrolipoyl dehydrogenase: lpdA; pyruvate dehydrogenase E2 component (dihydrolipoyllysine-residue acetyltransferase): J4558_16005.
* (S)-3-Hydroxybutanoyl-CoA <=> Acetoacetyl-CoA. (S)-3-Hydroxybutanoyl-CoA + NADP+ <=> Acetoacetyl-CoA + NADPH + H+ (R01976, EC 1.1.1.157). Catalysed by 3-hydroxybutyryl-CoA dehydrogenase: J4558_13130.
* 2-Oxoglutarate => Succinyl-CoA. 2-Oxoglutarate + CoA + NAD+ <=> Succinyl-CoA + CO2 + NADH + H+ (R08549, EC 1.2.1.105). Catalysed by 2-oxoglutarate dehydrogenase E1 component: J4558_11080, J4558_11725; dihydrolipoyl dehydrogenase: lpdA; 2-oxoglutarate dehydrogenase E2 component (dihydrolipoamide succinyltransferase): sucB (J4558_24975).
* Formate => CO2. Formate + NAD+ <=> H+ + CO2 + NADH (R00519, EC 1.17.1.9). Catalysed by formate dehydrogenase major subunit: fdhF (J4558_09065); formate dehydrogenase iron-sulfur subunit: fdh3B (J4558_17205), J4558_24315; formate dehydrogenase subunit gamma: J4558_17210.
* Formaldehyde => Formate. S-Formylglutathione + H2O <=> Formate + Glutathione (R00527, EC 3.1.2.12). Catalysed by S-formylglutathione hydrolase: fghA (J4558_05450).
* Formaldehyde => Formate. S-(Hydroxymethyl)glutathione + NAD+ <=> S-Formylglutathione + NADH + H+ (R06983, EC 1.1.1.284). Catalysed by S-(hydroxymethyl)glutathione dehydrogenase / alcohol dehydrogenase: J4558_00640.
* D-Glucono-1,5-lactone => D-Gluconic acid. D-Glucono-1,5-lactone + H2O <=> D-Gluconic acid (R01519, EC 3.1.1.17). Catalysed by gluconolactonase: J4558_07520.

Modules complete in this genome
* Cysteine biosynthesis, serine => cysteine (M00021)
* Citrate cycle, first carbon oxidation, oxaloacetate => 2-oxoglutarate (M00010)
* Citrate cycle, second carbon oxidation, 2-oxoglutarate => oxaloacetate (M00011)
* Glyoxylate cycle (M00012)
* Pyruvate oxidation, pyruvate => acetyl-CoA (M00307)
* CAM (Crassulacean acid metabolism), light (M00169)
